Cardiolipin Biosynthesis CL(a-13:0/a-25:0/i-24:0/i-15:0) (SMP0045249, PW046153)

Organism: Homo sapiens
Category: Disease

Reactions
1. NADH + Dihydroxyacetone phosphate + Hydrogen Ion => NAD + Glycerol 3-phosphate; catalysed by Glycerol-3-phosphate dehydrogenase [NAD(+)], cytoplasmic (GPD1)
2. Anteisotridecanoyl-CoA + Glycerol 3-phosphate => Coenzyme A + LPA(a-13:0/0:0); catalysed by Glycerol-3-phosphate acyltransferase 1, mitochondrial (GPAM)
3. Anteisopentacosanoyl-CoA + LPA(a-13:0/0:0) => Coenzyme A + PA(a-13:0/a-25:0); catalysed by 1-acyl-sn-glycerol-3-phosphate acyltransferase epsilon (AGPAT5)
4. Cytidine triphosphate + PA(a-13:0/a-25:0) => CDP-DG(a-13:0/a-25:0) + Pyrophosphate; catalysed by Phosphatidate cytidylyltransferase 2 (CDS2); EC 2.7.7.41
5. CDP-DG(a-13:0/a-25:0) + Glycerol 3-phosphate => PGP(a-13:0/a-25:0) + Cytidine monophosphate; catalysed by CDP-diacylglycerol--glycerol-3-phosphate 3-phosphatidyltransferase, mitochondrial (PGS1); EC 2.7.8.5
6. PGP(a-13:0/a-25:0) + Water => PG(a-13:0/a-25:0) + Phosphate; catalysed by Phosphatidylglycerophosphatase and protein-tyrosine phosphatase 1 (PTPMT1)
7. PG(a-13:0/a-25:0) + CDP-DG(i-24:0/i-15:0) => Cytidine monophosphate + CL(a-13:0/a-25:0/i-24:0/i-15:0); catalysed by Cardiolipin synthase (CRLS1)

Linked pathways
Glycolysis via Dihydroxyacetone phosphate

Proteins
Phosphatidate cytidylyltransferase 2 (CDS2, O95674); Cardiolipin synthase (CRLS1, Q9UJA2); CDP-diacylglycerol--glycerol-3-phosphate 3-phosphatidyltransferase, mitochondrial (PGS1, Q32NB8); Glycerol-3-phosphate acyltransferase 1, mitochondrial (GPAM, Q9HCL2); Glycerol-3-phosphate dehydrogenase [NAD(+)], cytoplasmic (GPD1, P21695); Phosphatidylglycerophosphatase and protein-tyrosine phosphatase 1 (PTPMT1, Q8WUK0); 1-acyl-sn-glycerol-3-phosphate acyltransferase epsilon (AGPAT5, Q9NUQ2)

Metabolites
Anteisopentacosanoyl-CoA; Anteisotridecanoyl-CoA; CDP-DG(a-13:0/a-25:0); CDP-DG(i-24:0/i-15:0); CL(a-13:0/a-25:0/i-24:0/i-15:0); Coenzyme A; Cytidine monophosphate; Cytidine triphosphate; Dihydroxyacetone phosphate; Glycerol 3-phosphate; Hydrogen Ion; LPA(a-13:0/0:0); NAD; NADH; PA(a-13:0/a-25:0); PG(a-13:0/a-25:0); PGP(a-13:0/a-25:0); Phosphate; Pyrophosphate; Water

Description
Cardiolipin (CL) is an important component of the inner mitochondrial membrane where it constitutes about 20% of the total lipid composition. It is essential for the optimal function of numerous enzymes that are involved in mitochondrial energy metabolism. (Wikipedia) Cardiolipin biosynthesis occurs mainly in the mitochondria, but there also exists an alternative synthesis route for CDP-diacylglycerol that takes place in the endoplasmic reticulum. This second route may supplement this pathway. All membrane-localized enzymes are coloured dark green in the image. First, dihydroxyacetone phosphate (or glycerone phosphate) from glycolysis is used by the cytosolic enzyme glycerol-3-phosphate dehydrogenase [NAD(+)] to synthesize sn-glycerol 3-phosphate. Second, the mitochondrial outer membrane enzyme glycerol-3-phosphate acyltransferase esterifies an acyl-group to the sn-1 position of sn-glycerol 3-phosphate to form 1-acyl-sn-glycerol 3-phosphate (lysophosphatidic acid or LPA). Third, the enzyme 1-acyl-sn-glycerol-3-phosphate acyltransferase converts LPA into phosphatidic acid (PA or 1,2-diacyl-sn-glycerol 3-phosphate) by esterifying an acyl-group to the sn-2 position of the glycerol backbone. PA is then transferred to the inner mitochondrial membrane to continue cardiolipin synthesis. Fourth, magnesium-dependent phosphatidate cytidylyltransferase catalyzes the conversion of PA into CDP-diacylglycerol. Fifth, CDP-diacylglycerol--glycerol-3-phosphate 3-phosphatidyltransferase synthesizes phosphatidylglycerophosphate (PGP). Sixth, phosphatidylglycerophosphatase and protein-tyrosine phosphatase dephosphorylates PGP to form phosphatidylglycerol (PG). Last, cardiolipin synthase catalyzes the synthesis of cardiolipin by transferring a phosphatidyl group from a second CDP-diacylglycerol to PG. It requires a divalent metal cation cofactor. Newly synthesized cardiolipins undergo remodeling, a process carried out by the enzyme tafazzin. A mutated tafazzin gene disrupts this post-synthetic remodeling and causes Barth syndrome (BTHS), an X-linked human disease (PMID: 16973164). BTHS patients seem to lack acyl specificity and consequently, many potential cardiolipin species can exist (PMID: 16226238).

References
PMID 16678169, PMID 21173190, PMID 22409430, PMID 18238778, PMID 16460752, PMID 24549054, PMID 7772607, PMID 14702039, PMID 17974005